Thiamine metabolism in an organism or community that the file does not name
Subsystem of Model Exported from COBRA Toolbox (emilpaulitz/PCM), a genome-scale metabolic model of an organism or community that the file does not name. It holds 16 reactions and 9 genes.

1. L-cysteine:[enzyme]-cysteine sulfurtransferase (R07460), EC 2.8.1.7
   Cysteine + [Enzyme]-cysteine ⇌ L-Alanine + [Enzyme]-S-sulfanylcysteine  (chloroplast)
   Genes: ATBur_0_1G17300

2. 2-Formamido-5-phospo-ribosyl acetamide cyclo-ligase (FPAL_h), EC 6.3.3.1
   Adenosine 5-triphosphate + 5-phosphoribosyl-N-formyl glycineamidine → Adenosine 5-diphosphate + Orthophosphate + H+, proton + 5-Aminoimidazole ribonucleotide  (chloroplast)
   Genes: ATBur_0_3G50240

3. 2-methyl-4-amino-5-hydroxymethylpyrimidine-diphosphate:4-methyl-5-(2-phosphoethyl)-thiazole 2-methyl-4-aminopyridine-5-methenyltransferase (R03223), EC 2.5.1.3
   H+, proton + 4-Amino-5-hydroxymethyl-2-methylpyrimidine diphosphate + 4-Methyl-5-(2-phosphooxyethyl)thiazole → Diphosphate, Pyrophosphate + Thiamin monophosphate  (chloroplast)
   Genes: At1g22940
   Note: Imported from aragem model, gpr from Uniprot

4. 2-methyl-4-amino-5-hydroxymethylpyrimidine-diphosphate:2-(2-carboxy-4-methylthiazol-5-yl)ethyl phosphate 2-methyl-4-aminopyrimidine-5-methenyltransferase (R10712), EC 2.5.1.3
   4-Amino-5-hydroxymethyl-2-methylpyrimidine diphosphate + 2-(2-Carboxy-4-methylthiazol-5-yl)ethyl phosphate ⇌ CO2, carbon dioxide + Diphosphate, Pyrophosphate + H+, proton + Thiamin monophosphate  (chloroplast)
   Genes: At1g22940

5. ATP:4-amino-5-hydroxymethyl-2-methylpyrimidine 5-phosphotransferase (R03471), EC 2.7.1.49
   Adenosine 5-triphosphate + H+, proton + 4-Amino-5-hydroxymethyl-2-methylpyrimidine → Adenosine 5-diphosphate + 4-Amino-2-methyl-5-(phosphooxymethyl)pyrimidine  (chloroplast)
   Genes: At1g22940
   Note: Imported from aragem model, gpr from Uniprot

6. ATP:4-amino-2-methyl-5-phosphomethylpyrimidine phosphotransferase (R04509), EC 2.7.4.7
   Adenosine 5-triphosphate + 4-Amino-2-methyl-5-(phosphooxymethyl)pyrimidine → Adenosine 5-diphosphate + 2 H+, proton + 4-Amino-5-hydroxymethyl-2-methylpyrimidine diphosphate  (chloroplast)
   Genes: A0A0B2SKQ5
   Note: Imported from aragem model, gpr from Uniprot

7. 5-amino-1-(5-phospho-D-ribosyl)imidazole formate-lyase (decarboxylating, 4-amino-2-methyl-5-phosphomethylpyrimidine-forming) (R03472), EC 4.1.99.17
   S-Adenosylmethionine + 5-Aminoimidazole ribonucleotide ⇌ Formate + L-Methionine + H+, proton + 5'-Deoxyadenosine + 4-Amino-2-methyl-5-(phosphooxymethyl)pyrimidine + CO  (chloroplast)
   Genes: At2g29630

8. NAD+:glycine ADP-D-ribosyltransferase (dehydroalanine-producing) (R10685), EC 2.4.2.60
   NAD+ + Glycine + H+, proton + [Protein]-L-cysteine → 3 H2O, water + ADP-5-ethyl-4-methylthiazole-2-carboxylate + Nicotinamide + [Protein]-dehydroalanine  (chloroplast)
   Genes: At5g54770

9. thiamin monophosphate phosphohydrolase (R02135), EC 3.1.3.1, 3.1.3.100, 3.1.3.2
   H2O, water + Thiamin monophosphate → Orthophosphate + Thiamine  (chloroplast)
   Note: Imported from aragem model, gpr from Uniprot

10. ATP:thiamine diphosphotransferase (R00619), EC 2.7.6.2
   Adenosine 5-triphosphate + Thiamine → Adenosine 5-monophosphate + ThPP, Thiamine pyrophosphate + H+, proton  (chloroplast)
   Genes: GRMZM2G031461_T01.CDS
   Note: Evidence and GPR from Uniprot or BRENDA

11. R10711
   H2O, water + ADP-5-ethyl-4-methylthiazole-2-carboxylate ⇌ Adenosine 5-monophosphate + 2 H+, proton + 2-(2-Carboxy-4-methylthiazol-5-yl)ethyl phosphate  (chloroplast)
   Genes: At5g54770

12. unknown reaction; added to make thiamine phostphate biosynthesis possible (protCysRec_h)
   H+, proton + Hydrosulfide + [Protein]-dehydroalanine → [Protein]-L-cysteine  (chloroplast)

13. thiamin diphosphate phosphohydrolase (R00615), EC 3.6.1.15
   H2O, water + ThPP, Thiamine pyrophosphate ⇌ Orthophosphate + H+, proton + Thiamin monophosphate  (chloroplast)
   Genes: unknown gene
   Note: Enzyme unknown. Rxn required for thiamine metabolism

14. ATP:thiamin-phosphate phosphotransferase (R00617), EC 2.7.4.16
   Adenosine 5-triphosphate + Thiamin monophosphate → Adenosine 5-diphosphate + ThPP, Thiamine pyrophosphate  (chloroplast)
   Genes: unknown gene
   Note: Evidence and GPR from Uniprot or BRENDA

15. thiamin hydrolase (R02133), EC 3.5.99.2
   H2O, water + Thiamine → H+, proton + 4-Amino-5-hydroxymethyl-2-methylpyrimidine + 5-(2-Hydroxyethyl)-4-methylthiazole  (chloroplast)
   Genes: unknown gene
   Note: Evidence and GPR from Uniprot or BRENDA

16. ATP:4-methyl-5-(2-hydroxyethyl)thiazole 2-phosphotransferase (R04448), EC 2.7.1.50
   Adenosine 5-triphosphate + 5-(2-Hydroxyethyl)-4-methylthiazole → Adenosine 5-diphosphate + H+, proton + 4-Methyl-5-(2-phosphooxyethyl)thiazole  (chloroplast)
   Genes: GRMZM2G018375_T01.CDS or GRMZM2G018375_T02.CDS
   Note: Evidence and GPR from Uniprot or BRENDA